One subsystem of SRR9206254.asm1 (Gibbons-Lab/2021_microbiome_course_data), a genome-scale metabolic model of an organism or community that the file does not name: 19 reactions and 22 genes.
The model file names no subsystems; reactions are grouped by the subsystem or pathway that their identifiers have in BiGG, VMH, KEGG or MetaCyc, so a group may be only a fragment of its pathway.

1. N Formyl L glutamate amidohydrolase
   N-Formyl-L-glutamate + H2O → Formate + L-Glutamate + H+  (cytosol)

2. Histidinol-phosphate transaminase, EC 2.6.1.9
   L-Glutamate + 3-(Imidazol-4-yl)-2-oxopropyl phosphate → 2-Oxoglutarate + L-Histidinol phosphate  (cytosol)
   Genes: k141_128_40 or k141_391_18 or k141_740_67 or k141_822_1 or (k141_391_18 and k141_423_27) or (k141_423_27 and k141_750_108)

3. Histidinol-phosphatase, EC 3.1.3.15
   H2O + L-Histidinol phosphate → L-Histidinol + Phosphate  (cytosol)
   Genes: k141_128_41 or k141_533_53

4. Histidinol dehydrogenase, cytosol, EC 1.1.1.23
   H2O + L-Histidinol + 2 NAD+ → 3 H+ + L-Histidine + 2 NADH  (cytosol)
   Genes: k141_128_39

5. Histidase r, EC 4.3.1.3
   L-Histidine → Ammonium + Urocanate  (cytosol)
   Genes: k141_68_12

6. Urocanase, EC 4.2.1.49
   H2O + Urocanate → 4-Imidazolone-5-propanoate  (cytosol)
   Genes: k141_68_16 or k141_68_17

7. Imidazolonepropionase, EC 3.5.2.7
   4-Imidazolone-5-propanoate + H2O → N-Formimidoyl-L-glutamate  (cytosol)
   Genes: k141_68_14

8. Formimidoylglutamase, EC 3.5.3.8
   N-Formimidoyl-L-glutamate + H2O → Formamide + L-Glutamate  (cytosol)

9. Formimidoyltransferase cyclodeaminase, EC 2.1.2.5, 4.3.1.4
   N-Formimidoyl-L-glutamate + 5,6,7,8-Tetrahydrofolate → 5-Formiminotetrahydrofolate + L-Glutamate  (cytosol)
   Genes: k141_68_15

10. Histidinol dehydrogenase, EC 1.1.1.23
   H2O + L-Histidinol + 2 NAD+ → 3 H+ + L-Histidine + 2 NADH  (cytosol)
   Genes: k141_128_39

11. Histidinol dehydrogenase step (Histidinal forming)
   L-Histidinol + NAD+ ⇌ H+ + L-histidinal + NADH  (cytosol)
   Genes: k141_128_39

12. Histidinol dehydrogenase (histidine forming)
   H2O + L-histidinal + NAD+ → 2 H+ + L-Histidine + NADH  (cytosol)
   Genes: k141_128_39

13. Phosphoribosylpyrophosphate synthetase, EC 2.7.6.1
   ATP + Alpha-D-Ribose 5-phosphate ⇌ AMP + H+ + 5-Phospho-alpha-D-ribose 1-diphosphate  (cytosol)
   Genes: k141_121_5 or k141_521_36 or k141_618_2

14. ATP phosphoribosyltransferase, EC 2.4.2.17
   ATP + 5-Phospho-alpha-D-ribose 1-diphosphate → Diphosphate + 1-(5-Phosphoribosyl)-ATP  (cytosol)
   Genes: k141_128_38

15. Phosphoribosyl-ATP pyrophosphatase, EC 3.6.1.31
   H2O + 1-(5-Phosphoribosyl)-ATP → H+ + Diphosphate + 1-(5-Phosphoribosyl)-AMP  (cytosol)
   Genes: k141_128_39 or k141_423_24 or k141_567_50

16. Phosphoribosyl-AMP cyclohydrolase, EC 3.5.4.19
   H2O + 1-(5-Phosphoribosyl)-AMP → 1-(5-Phosphoribosyl)-5-[(5-phosphoribosylamino)methylideneamino]imidazole-4-carboxamide  (cytosol)
   Genes: k141_128_39 or k141_423_24

17. 1-(5-phosphoribosyl)-5-[(5-phosphoribosylamino)methylideneamino)imidazole-4-carboxamide isomerase, EC 5.3.1.16
   1-(5-Phosphoribosyl)-5-[(5-phosphoribosylamino)methylideneamino]imidazole-4-carboxamide ⇌ 5-[(5-phospho-1-deoxyribulos-1-ylamino)methylideneamino]-1-(5-phosphoribosyl)imidazole-4-carboxamide  (cytosol)
   Genes: k141_423_26

18. Imidazole-glycerol-3-phosphate synthase, EC 2.4.2.-, 4.1.3.-
   L-Glutamine + 5-[(5-phospho-1-deoxyribulos-1-ylamino)methylideneamino]-1-(5-phosphoribosyl)imidazole-4-carboxamide → 5-Amino-1-(5-Phospho-D-ribosyl)imidazole-4-carboxamide + D-erythro-1-(Imidazol-4-yl)glycerol 3-phosphate + L-Glutamate + H+  (cytosol)
   Genes: k141_423_25 or k141_423_27 or (k141_423_25 and k141_423_27)

19. Imidazoleglycerol-phosphate dehydratase, EC 4.2.1.19
   D-erythro-1-(Imidazol-4-yl)glycerol 3-phosphate → H2O + 3-(Imidazol-4-yl)-2-oxopropyl phosphate  (cytosol)
   Genes: k141_128_41

Subsystem: Histidine metabolism